One subsystem of AGORA2 Bacillus cereus BAG1X2 3, a genome-scale metabolic model of Bacillus cereus BAG1X2 3, version 2.01: 18 reactions and 22 genes.

1. 1-deoxy-D-xylulose 5-phosphate synthase, EC 4.1.3.37
   Glyceraldehyde 3-phosphate + H+ + Pyruvate => CO2 + 1-deoxy-D-xylulose 5-phosphate  (cytosol)
   Genes: 1053175.3.4774.peg

2. 1-deoxy-D-xylulose reductoisomerase, reversible, EC 1.1.1.267
   1-deoxy-D-xylulose 5-phosphate + H+ + NADPH <=> 2-C-methyl-D-erythritol 4-phosphate + NADP+  (cytosol)
   Genes: (ICM_RS15820 or ICM_RS13300) or (WP_016080894.1 or WP_000790358.1)

3. 2-C-methyl-D-erythritol 4-phosphate cytidylyltransferase, EC 2.7.7.60
   2-C-methyl-D-erythritol 4-phosphate + CTP + H+ => 4-(cytidine 5-diphospho)-2-C-methyl-D-erythritol + Diphosphate  (cytosol)
   Genes: WP_016084031.1 or ICM_RS26800

4. 4-(cytidine 5-diphospho)-2-C-methyl-D-erythritol kinase, EC 2.7.1.148
   4-(cytidine 5-diphospho)-2-C-methyl-D-erythritol + ATP => 2-phospho-4-(cytidine 5-diphospho)-2-C-methyl-D-erythritol + ADP + H+  (cytosol)
   Genes: ICM_RS00185

5. 2-C-methyl-D-erythritol 2,4-cyclodiphosphate synthase, EC 4.6.1.12
   2-phospho-4-(cytidine 5-diphospho)-2-C-methyl-D-erythritol => 2-C-methyl-D-erythritol 2,4-cyclodiphosphate + CMP  (cytosol)
   Genes: WP_016084030.1 or ICM_RS26805

6. 2C-methyl-D-erythritol 2,4 cyclodiphosphate dehydratase, EC 1.17.7.1
   2-C-methyl-D-erythritol 2,4-cyclodiphosphate + NADH => 1-hydroxy-2-methyl-2-(E)-butenyl 4-diphosphate + H2O + NAD+  (cytosol)
   Genes: ICM_RS18225

7. 1-hydroxy-2-methyl-2-(E)-butenyl 4-diphosphate reductase (dmpp), EC 1.17.1.2
   1-hydroxy-2-methyl-2-(E)-butenyl 4-diphosphate + H+ + NADH => Dimethylallyl diphosphate + H2O + NAD+  (cytosol)
   Genes: ICM_RS18270 or WP_016080265.1

8. 4-hydroxy-3-methylbut-2-enyl diphosphate reductase (NADP), reversible, EC 1.17.1.2
   1-hydroxy-2-methyl-2-(E)-butenyl 4-diphosphate + H+ + NADPH <=> Dimethylallyl diphosphate + H2O + NADP+  (cytosol)
   Genes: ICM_RS18270 or WP_016080265.1

9. dimethylallyl-diphosphate:leachianone-G 2-dimethylallyltransferase
   Dimethylallyl diphosphate + Leachianone G <=> Diphosphate + Sophoraflavanone G  (cytosol)
   Genes: ICM_RS15270

10. dimethylallyl-diphosphate:naringenin 8-dimethylallyltransferase
   Dimethylallyl diphosphate + Naringenin <=> Flavaprenin + Diphosphate  (cytosol)
   Genes: ICM_RS21120 or WP_016081044.1 or ICM_RS12405

11. 1-hydroxy-2-methyl-2-(E)-butenyl 4-diphosphate reductase (ipdp), EC 1.17.1.2
   1-hydroxy-2-methyl-2-(E)-butenyl 4-diphosphate + H+ + NADH => H2O + Isopentenyl diphosphate + NAD+  (cytosol)
   Genes: WP_016080265.1 or ICM_RS18270

12. geranylgeranyltranstransferase, EC 2.5.1.81
   2-trans,6-trans,10-trans-geranylgeranyl diphosphate(3-) + Isopentenyl diphosphate => all-trans-Pentaprenyl diphosphate + Diphosphate  (cytosol)
   Genes: (WP_016082261.1 or ICM_RS04545) or (ICM_RS04535 or WP_016082262.1)

13. trans-pentaprenyltranstransferase, EC 2.5.1.90
   Isopentenyl diphosphate + all-trans-Pentaprenyl diphosphate => all-trans-Hexaprenyl diphosphate + Diphosphate  (cytosol)
   Genes: (ICM_RS04545 or WP_016082261.1) or (ICM_RS04535 or WP_016082262.1)

14. trans-hexaprenyltranstransferase, EC 2.5.1.30
   all-trans-Hexaprenyl diphosphate + Isopentenyl diphosphate => all-trans-Heptaprenyl diphosphate + Diphosphate  (cytosol)
   Genes: (ICM_RS04545 or WP_016082261.1) and (WP_016082262.1 or ICM_RS04535)

15. all-trans-Heptaprenyltransferase, EC 2.5.1.90
   all-trans-Heptaprenyl diphosphate + Isopentenyl diphosphate => all-trans-Octaprenyl diphosphate + Diphosphate  (cytosol)

16. prenyl transferase, EC 2.5.1.30
   Farnesyl diphosphate + 4 Isopentenyl diphosphate => all-trans-Heptaprenyl diphosphate + 4 Diphosphate  (cytosol)

17. isopentenyl-diphosphateNAD(P)+ oxidoreductase, EC 1.17.1.2
   1-hydroxy-2-methyl-2-(E)-butenyl 4-diphosphate + H+ + NADPH => H2O + Isopentenyl diphosphate + NADP+  (cytosol)
   Genes: WP_016080265.1 or ICM_RS18270

18. S-prenyl-L-cysteine:oxygen oxidoreductase
   H2O + O2 + Prenyl-L-cysteine => L-cysteine + Hydrogen peroxide + Prenal  (cytosol)
   Genes: WP_001291883.1

Subsystem: Terpenoid backbone biosynthesis